Cyanoamino acid metabolism in Candidatus Kinetoplastibacterium oncopeltii TCC290E
Subsystem of Path2Models BMID000000142710, a genome-scale metabolic model of Candidatus Kinetoplastibacterium oncopeltii TCC290E. It holds 1 reaction and 1 gene.
The model assigns no subsystems; reactions are grouped by the KEGG pathway of their KEGG reaction, so a group may be only a fragment of its pathway. Arrows are two-way because the pipeline did not curate directions.

1. 5,10-Methylenetetrahydrofolate:glycine hydroxymethyltransferase, EC 2.1.2.1
   (6R)-5,10-methylenetetrahydrofolate + H2O + glycine ⇌ L-serine + (6S)-5,6,7,8-tetrahydrofolate  (intracellular)
   Genes: CONE_0028